AGORA2 Lachnospira nov ERR1022391: Glycerophospholipid metabolism (part 2 of 2)
Organism: Lachnospira nov ERR1022391
144 reactions and 14 genes.
Reactions are grouped by the subsystem they have in other AGORA2 strains.

76. anteisoheptadecanoyl-1-acylglycerol-3-phosphate O-acyltransferase, EC 2.3.1.51
   1-anteisoheptadecanoyl-sn-glycerol 3-phosphate (14-methyl-hexadecanoyl, anteiso-C17) + fa12coa,Anteiso-C17:0 CoA Anteisoheptadecanoyl-CoA → CoA + 1,2-dianteisoheptadecanoyl-sn-glycerol 3-phosphate (14-methyl-hexadecanoyl, anteiso-C17)  (cytoplasm)
   Genes: ERR1022391.contigs.RAST.CDS.254 or ERR1022391.contigs.RAST.CDS.528
   MetaNetX MNXR28671

77. anteisoheptadecanoyl-phosphatidate cytidylyltransferase, EC 2.7.7.41
   CTP + H+ + 1,2-dianteisoheptadecanoyl-sn-glycerol 3-phosphate (14-methyl-hexadecanoyl, anteiso-C17) → CDP-1,2-dianteisoheptadecanoylglycerol (14-methyl-hexadecanoyl, anteiso-C17) + Diphosphate  (cytoplasm)
   Genes: ERR1022391.contigs.RAST.CDS.2680
   MetaNetX MNXR80502

78. anteisoheptadecanoyl-CDPdiacylglycerolsn-glycerol-3-phosphate 3-phosphatidyltransferase, EC 2.7.8.5
   CDP-1,2-dianteisoheptadecanoylglycerol (14-methyl-hexadecanoyl, anteiso-C17) + Glycerol 3-phosphate → CMP + H+ + Phosphatidylglycerophosphate (14-methyl-hexadecanoyl, anteiso-C17)  (cytoplasm)
   Genes: ERR1022391.contigs.RAST.CDS.2209
   MetaNetX MNXR28717

79. anteisoheptadecanoyl-Phosphatidylglycerophosphate phosphohydrolase, EC 3.1.3.27
   H2O + Phosphatidylglycerophosphate (14-methyl-hexadecanoyl, anteiso-C17) → Phosphatidylglycerol (14-methyl-hexadecanoyl, anteiso-C17) + phosphate  (cytoplasm)
   Genes: ERR1022391.contigs.RAST.CDS.2106
   MetaNetX MNXR28723

80. anteisoheptadecanoyl-CDPdiacylglycerol-serine O-phosphatidyltransferase, EC 2.7.8.8
   CDP-1,2-dianteisoheptadecanoylglycerol (14-methyl-hexadecanoyl, anteiso-C17) + L-serine → CMP + H+ + Phosphatidylserine (14-methyl-hexadecanoyl, anteiso-C17)  (cytoplasm)
   MetaNetX MNXR28684

81. anteisoheptadecanoyl-phosphatidylserine decarboxylase, EC 4.1.1.65
   H+ + Phosphatidylserine (14-methyl-hexadecanoyl, anteiso-C17) → CO2 + Phosphatidylethanolamine (14-methyl-hexadecanoyl, anteiso-C17)  (cytoplasm)
   MetaNetX MNXR28690

82. isotetradecanoyl-glycerol-3-phosphate O-acyltransferase, EC 2.3.1.15
   Glycerol 3-phosphate + H+ + fa1coa,Iso-C14:0 CoA Isotetradecanoyl-CoA → 1-isotetradecanoyl-sn-glycerol 3-phosphate (12-methyl-tridecanoyl, iso-C14) + CoA  (cytoplasm)
   Genes: ERR1022391.contigs.RAST.CDS.2127 and (ERR1022391.contigs.RAST.CDS.492 or ERR1022391.contigs.RAST.CDS.2149)
   MetaNetX MNXR28664

83. isotetradecanoyl-1-acylglycerol-3-phosphate O-acyltransferase, EC 2.3.1.51
   1-isotetradecanoyl-sn-glycerol 3-phosphate (12-methyl-tridecanoyl, iso-C14) + fa1coa,Iso-C14:0 CoA Isotetradecanoyl-CoA → CoA + H+ + 1,2-diisotetradecanoyl-sn-glycerol 3-phosphate (12-methyl-tridecanoyl, iso-C14)  (cytoplasm)
   Genes: ERR1022391.contigs.RAST.CDS.528 or ERR1022391.contigs.RAST.CDS.254
   MetaNetX MNXR28673

84. isotetradecanoyl-phosphatidate cytidylyltransferase, EC 2.7.7.41
   CTP + H+ + 1,2-diisotetradecanoyl-sn-glycerol 3-phosphate (12-methyl-tridecanoyl, iso-C14) → CDP-1,2-diisotetradecanoylglycerol (12-methyl-tridecanoyl, iso-C14) + Diphosphate  (cytoplasm)
   Genes: ERR1022391.contigs.RAST.CDS.2680
   MetaNetX MNXR80503

85. isotetradecanoyl-CDPdiacylglycerolsn-glycerol-3-phosphate 3-phosphatidyltransferase, EC 2.7.8.5
   CDP-1,2-diisotetradecanoylglycerol (12-methyl-tridecanoyl, iso-C14) + Glycerol 3-phosphate → CMP + H+ + Phosphatidylglycerophosphate (12-methyltridecanoyl, iso-C14)  (cytoplasm)
   Genes: ERR1022391.contigs.RAST.CDS.2209
   MetaNetX MNXR28718

86. isotetradecanoyl-Phosphatidylglycerophosphate phosphohydrolase, EC 3.1.3.27
   H2O + Phosphatidylglycerophosphate (12-methyltridecanoyl, iso-C14) → Phosphatidylglycerol (12-methyltridecanoyl, iso-C14) + phosphate  (cytoplasm)
   Genes: ERR1022391.contigs.RAST.CDS.2106
   MetaNetX MNXR28724

87. isopentadecanoyl-glycerol-3-phosphate O-acyltransferase, EC 2.3.1.15
   Glycerol 3-phosphate + H+ + fa3coa,Iso-C15:0 CoA Isopentadecanoyl-CoA → 1-isopentadecanoyl-sn-glycerol 3-phosphate (13-methyl-tetradecanoyl, iso-C15) + CoA  (cytoplasm)
   Genes: ERR1022391.contigs.RAST.CDS.2127 and (ERR1022391.contigs.RAST.CDS.2149 or ERR1022391.contigs.RAST.CDS.492)
   MetaNetX MNXR28665

88. isopentadecanoyl-1-acylglycerol-3-phosphate O-acyltransferase, EC 2.3.1.51
   1-isopentadecanoyl-sn-glycerol 3-phosphate (13-methyl-tetradecanoyl, iso-C15) + fa3coa,Iso-C15:0 CoA Isopentadecanoyl-CoA → CoA + H+ + 1,2-diisopentadecanoyl-sn-glycerol 3-phosphate (13-methyl-tetradecanoyl, iso-C15)  (cytoplasm)
   Genes: ERR1022391.contigs.RAST.CDS.254 or ERR1022391.contigs.RAST.CDS.528
   MetaNetX MNXR28674

89. isopentadecanoyl-phosphatidate cytidylyltransferase, EC 2.7.7.41
   CTP + H+ + 1,2-diisopentadecanoyl-sn-glycerol 3-phosphate (13-methyl-tetradecanoyl, iso-C15) → CDP-1,2-diisopentadecanoylglycerol (13-methyl-tetradecanoyl, iso-C15) + Diphosphate  (cytoplasm)
   Genes: ERR1022391.contigs.RAST.CDS.2680
   MetaNetX MNXR80504

90. isopentadecanoyl-CDPdiacylglycerolsn-glycerol-3-phosphate 3-phosphatidyltransferase, EC 2.7.8.5
   CDP-1,2-diisopentadecanoylglycerol (13-methyl-tetradecanoyl, iso-C15) + Glycerol 3-phosphate → CMP + H+ + Phosphatidylglycerophosphate (13-methyltetradecanoyl, iso-C15)  (cytoplasm)
   Genes: ERR1022391.contigs.RAST.CDS.2209
   MetaNetX MNXR28719

91. isopentadecanoyl-Phosphatidylglycerophosphate phosphohydrolase, EC 3.1.3.27
   H2O + Phosphatidylglycerophosphate (13-methyltetradecanoyl, iso-C15) → Phosphatidylglycerol (13-methyltetradecanoyl, iso-C15) + phosphate  (cytoplasm)
   Genes: ERR1022391.contigs.RAST.CDS.2106
   MetaNetX MNXR28725

92. isohexadecanoyl-glycerol-3-phosphate O-acyltransferase, EC 2.3.1.15
   Glycerol 3-phosphate + H+ + fa6coa,Iso-C16:0 CoA Isohexadecanoyl-CoA → 1-isohexadecanoyl-sn-glycerol 3-phosphate (14-methyl-pentadecanoyl, iso-C16) + CoA  (cytoplasm)
   Genes: ERR1022391.contigs.RAST.CDS.2127 and (ERR1022391.contigs.RAST.CDS.2149 or ERR1022391.contigs.RAST.CDS.492)
   MetaNetX MNXR28667

93. isohexadecanoyl-1-acylglycerol-3-phosphate O-acyltransferase, EC 2.3.1.51
   1-isohexadecanoyl-sn-glycerol 3-phosphate (14-methyl-pentadecanoyl, iso-C16) + fa6coa,Iso-C16:0 CoA Isohexadecanoyl-CoA → CoA + H+ + 1,2-diisohexadecanoyl-sn-glycerol 3-phosphate (14-methyl-pentadecanoyl, iso-C16)  (cytoplasm)
   Genes: ERR1022391.contigs.RAST.CDS.254 or ERR1022391.contigs.RAST.CDS.528
   MetaNetX MNXR28676

94. isohexadecanoyl-phosphatidate cytidylyltransferase, EC 2.7.7.41
   CTP + H+ + 1,2-diisohexadecanoyl-sn-glycerol 3-phosphate (14-methyl-pentadecanoyl, iso-C16) → CDP-1,2-diisohexadecanoylglycerol (14-methyl-pentadecanoyl, iso-C16) + Diphosphate  (cytoplasm)
   Genes: ERR1022391.contigs.RAST.CDS.2680
   MetaNetX MNXR80506

95. isohexadecanoyl-CDPdiacylglycerolsn-glycerol-3-phosphate 3-phosphatidyltransferase, EC 2.7.8.5
   CDP-1,2-diisohexadecanoylglycerol (14-methyl-pentadecanoyl, iso-C16) + Glycerol 3-phosphate → CMP + H+ + Phosphatidylglycerophosphate (14-methylpentadecanoyl, iso-C16)  (cytoplasm)
   Genes: ERR1022391.contigs.RAST.CDS.2209
   MetaNetX MNXR28721

96. isohexadecanoyl-Phosphatidylglycerophosphate phosphohydrolase, EC 3.1.3.27
   H2O + Phosphatidylglycerophosphate (14-methylpentadecanoyl, iso-C16) → Phosphatidylglycerol (14-methylpentadecanoyl, iso-C16) + phosphate  (cytoplasm)
   Genes: ERR1022391.contigs.RAST.CDS.2106
   MetaNetX MNXR28727

97. isoheptadecanoyl-glycerol-3-phosphate O-acyltransferase, EC 2.3.1.15
   Glycerol 3-phosphate + fa11coa, Iso-C17:0 CoA Isoheptadecanoyl-CoA → 1-isoheptadecanoyl-sn-glycerol 3-phosphate (15-methyl-hexadecanoyl, iso-C17) + CoA  (cytoplasm)
   Genes: ERR1022391.contigs.RAST.CDS.2127 and (ERR1022391.contigs.RAST.CDS.2149 or ERR1022391.contigs.RAST.CDS.492)
   MetaNetX MNXR28662

98. isoheptadecanoyl-1-acylglycerol-3-phosphate O-acyltransferase, EC 2.3.1.51
   1-isoheptadecanoyl-sn-glycerol 3-phosphate (15-methyl-hexadecanoyl, iso-C17) + fa11coa, Iso-C17:0 CoA Isoheptadecanoyl-CoA → CoA + 1,2-diisoheptadecanoyl-sn-glycerol 3-phosphate (15-methyl-hexadecanoyl, iso-C17)  (cytoplasm)
   Genes: ERR1022391.contigs.RAST.CDS.254 or ERR1022391.contigs.RAST.CDS.528
   MetaNetX MNXR28672

99. isoheptadecanoyl-phosphatidate cytidylyltransferase, EC 2.7.7.41
   CTP + H+ + 1,2-diisoheptadecanoyl-sn-glycerol 3-phosphate (15-methyl-hexadecanoyl, iso-C17) → CDP-1,2-diisoheptadecanoylglycerol (15-methyl-hexadecanoyl, iso-C17) + Diphosphate  (cytoplasm)
   Genes: ERR1022391.contigs.RAST.CDS.2680
   MetaNetX MNXR80501

100. isoheptadecanoyl-CDPdiacylglycerolsn-glycerol-3-phosphate 3-phosphatidyltransferase, EC 2.7.8.5
   CDP-1,2-diisoheptadecanoylglycerol (15-methyl-hexadecanoyl, iso-C17) + Glycerol 3-phosphate → CMP + H+ + Phosphatidylglycerophosphate (15-methyl-hexadecanoyl, iso-C17)  (cytoplasm)
   Genes: ERR1022391.contigs.RAST.CDS.2209
   MetaNetX MNXR28716

101. isoheptadecanoyl-Phosphatidylglycerophosphate phosphohydrolase, EC 3.1.3.27
   H2O + Phosphatidylglycerophosphate (15-methyl-hexadecanoyl, iso-C17) → Phosphatidylglycerol (15-methyl-hexadecanoyl, iso-C17) + phosphate  (cytoplasm)
   Genes: ERR1022391.contigs.RAST.CDS.2106
   MetaNetX MNXR28722

102. isoheptadecanoyl-CDPdiacylglycerol-serine O-phosphatidyltransferase, EC 2.7.8.8
   CDP-1,2-diisoheptadecanoylglycerol (15-methyl-hexadecanoyl, iso-C17) + L-serine → CMP + H+ + Phosphatidylserine (15-methyl-hexadecanoyl, iso-C17)  (cytoplasm)
   MetaNetX MNXR28683

103. isoheptadecanoyl-phosphatidylserine decarboxylase, EC 4.1.1.65
   H+ + Phosphatidylserine (15-methyl-hexadecanoyl, iso-C17) → CO2 + Phosphatidylethanolamine (15-methyl-hexadecanoyl, iso-C17)  (cytoplasm)
   MetaNetX MNXR28689

104. glycerol-3-phosphate cytidylyltransferase, EC 2.7.7.39
   CTP + Glycerol 3-phosphate + H+ → CDPglycerol + Diphosphate  (cytoplasm)
   MetaNetX MNXR99874

105. Glycerol-3-Phosphate Dehydrogenase (NAD), EC 1.1.1.94
   Glycerol 3-phosphate + NAD+ ⇌ Dihydroxyacetone phosphate + H+ + NADH  (cytoplasm)
   Genes: ERR1022391.contigs.RAST.CDS.2126
   MetaNetX MNXR2438

106. glycerol-3-phosphate dehydrogenase (NADP), EC 1.1.1.94
   Glycerol 3-phosphate + NADP+ → Dihydroxyacetone phosphate + H+ + NADPH  (cytoplasm)
   Genes: ERR1022391.contigs.RAST.CDS.2126
   Rhea 11099; KEGG R00844; MetaNetX MNXR99877

107. Glycerophosphodiester Phosphodiesterase (Glycerophosphocholine), EC 3.1.4.2, 3.1.4.46
   sn-Glycero-3-phosphocholine + H2O → Choline + Glycerol 3-phosphate + H+  (cytoplasm)
   Genes: ERR1022391.contigs.RAST.CDS.2418
   Rhea 16064; KEGG R01030; MetaNetX MNXR100410

108. Lysophospholipase L1 (2-acylglycerophosphoethanolamine, n-C12:0), EC 3.1.1.5
   1-Acyl-sn-glycero-3-phosphoethanolamine (n-C12:0) + H2O → laurate + sn-Glycero-3-phosphoethanolamine + H+  (cytoplasm)
   Genes: ERR1022391.contigs.RAST.CDS.3109
   MetaNetX MNXR94194

109. Glycerophosphodiester phosphodiesterase (Glycerophosphoethanolamine), EC 3.1.4.46
   sn-Glycero-3-phosphoethanolamine + H2O → Ethanolamine + Glycerol 3-phosphate + H+  (cytoplasm)
   Genes: ERR1022391.contigs.RAST.CDS.2418
   MetaNetX MNXR2803

110. Lysophospholipase L1 (2-acylglycerophosphoethanolamine, n-C14:0), EC 3.1.1.5
   1-Acyl-sn-glycero-3-phosphoethanolamine (n-C14:0) + H2O → sn-Glycero-3-phosphoethanolamine + H+ + tetradecanoate (n-C14:0)  (cytoplasm)
   Genes: ERR1022391.contigs.RAST.CDS.3109
   MetaNetX MNXR3277

111. Lysophospholipase L1 (2-acylglycerophosphoethanolamine, n-C14:1), EC 3.1.1.5
   1-Acyl-sn-glycero-3-phosphoethanolamine (n-C14:1) + H2O → sn-Glycero-3-phosphoethanolamine + H+ + tetradecenoate (n-C14:1)  (cytoplasm)
   Genes: ERR1022391.contigs.RAST.CDS.3109
   MetaNetX MNXR94195

112. Lysophospholipase L1 (2-acylglycerophosphoethanolamine, n-C16:0), EC 3.1.1.5
   1-Acyl-sn-glycero-3-phosphoethanolamine (n-C16:0) + H2O → sn-Glycero-3-phosphoethanolamine + H+ + Hexadecanoate (n-C16:0)  (cytoplasm)
   Genes: ERR1022391.contigs.RAST.CDS.3109
   MetaNetX MNXR3279

113. Lysophospholipase L1 (2-acylglycerophosphoethanolamine, n-C16:1), EC 3.1.1.5
   1-Acyl-sn-glycero-3-phosphoethanolamine (n-C16:1) + H2O → sn-Glycero-3-phosphoethanolamine + H+ + Hexadecenoate (n-C16:1)  (cytoplasm)
   Genes: ERR1022391.contigs.RAST.CDS.3109
   MetaNetX MNXR94196

114. Lysophospholipase L1 (2-acylglycerophosphoethanolamine, n-C18:0), EC 3.1.1.5
   1-Acyl-sn-glycero-3-phosphoethanolamine (n-C18:0) + H2O → sn-Glycero-3-phosphoethanolamine + H+ + octadecanoate (n-C18:0)  (cytoplasm)
   Genes: ERR1022391.contigs.RAST.CDS.3109
   MetaNetX MNXR80382

115. Lysophospholipase L1 (2-acylglycerophosphoethanolamine, n-C18:1), EC 3.1.1.5
   1-Acyl-sn-glycero-3-phosphoethanolamine (n-C18:1) + H2O → sn-Glycero-3-phosphoethanolamine + H+ + octadecenoate (n-C18:1)  (cytoplasm)
   Genes: ERR1022391.contigs.RAST.CDS.3109
   MetaNetX MNXR80383

116. Lysophospholipase L1 (2-acylglycerophosphoglycerol, n-C12:0), EC 3.1.1.5
   1-Acyl-sn-glycero-3-phosphoglycerol (n-C12:0) + H2O → laurate + Glycerophosphoglycerol + H+  (cytoplasm)
   Genes: ERR1022391.contigs.RAST.CDS.3109
   MetaNetX MNXR94197

117. Glycerophosphodiester phosphodiesterase (Glycerophosphoglycerol), EC 3.1.4.46
   Glycerophosphoglycerol + H2O → Glycerol 3-phosphate + Glycerol + H+  (cytoplasm)
   Genes: ERR1022391.contigs.RAST.CDS.2418
   MetaNetX MNXR69183

118. Lysophospholipase L1 (2-acylglycerophosphoglycerol, n-C14:0), EC 3.1.1.5
   1-Acyl-sn-glycero-3-phosphoglycerol (n-C14:0) + H2O → Glycerophosphoglycerol + H+ + tetradecanoate (n-C14:0)  (cytoplasm)
   Genes: ERR1022391.contigs.RAST.CDS.3109
   MetaNetX MNXR94198

119. Lysophospholipase L1 (2-acylglycerophosphoglycerol, n-C14:1), EC 3.1.1.5
   1-Acyl-sn-glycero-3-phosphoglycerol (n-C14:1) + H2O → Glycerophosphoglycerol + H+ + tetradecenoate (n-C14:1)  (cytoplasm)
   Genes: ERR1022391.contigs.RAST.CDS.3109
   MetaNetX MNXR94199

120. Lysophospholipase L1 (2-acylglycerophosphoglycerol, n-C16:0), EC 3.1.1.5
   1-Acyl-sn-glycero-3-phosphoglycerol (n-C16:0) + H2O → Glycerophosphoglycerol + H+ + Hexadecanoate (n-C16:0)  (cytoplasm)
   Genes: ERR1022391.contigs.RAST.CDS.3109
   MetaNetX MNXR94200

121. Lysophospholipase L1 (2-acylglycerophosphoglycerol, n-C16:1), EC 3.1.1.5
   1-Acyl-sn-glycero-3-phosphoglycerol (n-C16:1) + H2O → Glycerophosphoglycerol + H+ + Hexadecenoate (n-C16:1)  (cytoplasm)
   Genes: ERR1022391.contigs.RAST.CDS.3109
   MetaNetX MNXR94201

122. Lysophospholipase L1 (2-acylglycerophosphoglycerol, n-C18:0), EC 3.1.1.5
   1-Acyl-sn-glycero-3-phosphoglycerol (n-C18:0) + H2O → Glycerophosphoglycerol + H+ + octadecanoate (n-C18:0)  (cytoplasm)
   Genes: ERR1022391.contigs.RAST.CDS.3109
   MetaNetX MNXR94202

123. Lysophospholipase L1 (2-acylglycerophosphoglycerol, n-C18:1), EC 3.1.1.5
   1-Acyl-sn-glycero-3-phosphoglycerol (n-C18:1) + H2O → Glycerophosphoglycerol + H+ + octadecenoate (n-C18:1)  (cytoplasm)
   Genes: ERR1022391.contigs.RAST.CDS.3109
   MetaNetX MNXR69346

124. Lysophospholipase L2 (2-acylglycerophosphotidate, n-C12:0), EC 3.1.1.5
   2-dodecanoyl-sn-glycerol 3-phosphate + H2O → laurate + Glycerol 3-phosphate + 2 H+  (cytoplasm)
   Genes: ERR1022391.contigs.RAST.CDS.3109
   MetaNetX MNXR69347

125. Lysophospholipase L2 (2-acylglycerophosphotidate, n-C14:0), EC 3.1.1.5
   2-tetradecanoyl-sn-glycerol 3-phosphate + H2O → Glycerol 3-phosphate + 2 H+ + tetradecanoate (n-C14:0)  (cytoplasm)
   Genes: ERR1022391.contigs.RAST.CDS.3109
   MetaNetX MNXR69348

126. Lysophospholipase L2 (2-acylglycerophosphotidate, n-C14:1), EC 3.1.1.5
   2-tetradec-7-enoyl-sn-glycerol 3-phosphate + H2O → Glycerol 3-phosphate + 2 H+ + tetradecenoate (n-C14:1)  (cytoplasm)
   Genes: ERR1022391.contigs.RAST.CDS.3109
   MetaNetX MNXR69349

127. Lysophospholipase L2 (2-acylglycerophosphotidate, n-C16:0), EC 3.1.1.5
   2-hexadecanoyl-sn-glycerol 3-phosphate + H2O → Glycerol 3-phosphate + 2 H+ + Hexadecanoate (n-C16:0)  (cytoplasm)
   Genes: ERR1022391.contigs.RAST.CDS.3109
   MetaNetX MNXR83224

128. Lysophospholipase L2 (2-acylglycerophosphotidate, n-C16:1), EC 3.1.1.5
   2-hexadec-9-enoyl-sn-glycerol 3-phosphate + H2O → Glycerol 3-phosphate + 2 H+ + Hexadecenoate (n-C16:1)  (cytoplasm)
   Genes: ERR1022391.contigs.RAST.CDS.3109
   MetaNetX MNXR80385

129. Lysophospholipase L2 (2-acylglycerophosphotidate, n-C18:0), EC 3.1.1.5
   2-octadecanoyl-sn-glycerol 3-phosphate + H2O → Glycerol 3-phosphate + 2 H+ + octadecanoate (n-C18:0)  (cytoplasm)
   Genes: ERR1022391.contigs.RAST.CDS.3109
   MetaNetX MNXR83225

130. Lysophospholipase L2 (2-acylglycerophosphotidate, n-C18:1), EC 3.1.1.5
   2-octadec-11-enoyl-sn-glycerol 3-phosphate + H2O → Glycerol 3-phosphate + 2 H+ + octadecenoate (n-C18:1)  (cytoplasm)
   Genes: ERR1022391.contigs.RAST.CDS.3109
   MetaNetX MNXR69352

131. Lysophospholipase L2 (2-acylglycerophosphoethanolamine, n-C12:0), EC 3.1.1.5
   2-Acyl-sn-glycero-3-phosphoethanolamine (n-C12:0) + H2O → laurate + sn-Glycero-3-phosphoethanolamine + H+  (cytoplasm)
   Genes: ERR1022391.contigs.RAST.CDS.3109
   MetaNetX MNXR94217

132. Lysophospholipase L2 (2-acylglycerophosphoethanolamine, n-C14:0), EC 3.1.1.5
   2-Acyl-sn-glycero-3-phosphoethanolamine (n-C14:0) + H2O → sn-Glycero-3-phosphoethanolamine + H+ + tetradecanoate (n-C14:0)  (cytoplasm)
   Genes: ERR1022391.contigs.RAST.CDS.3109
   MetaNetX MNXR3312

133. Lysophospholipase L2 (2-acylglycerophosphoethanolamine, n-C14:1), EC 3.1.1.5
   2-Acyl-sn-glycero-3-phosphoethanolamine (n-C14:1) + H2O → sn-Glycero-3-phosphoethanolamine + H+ + tetradecenoate (n-C14:1)  (cytoplasm)
   Genes: ERR1022391.contigs.RAST.CDS.3109
   MetaNetX MNXR94218

134. Lysophospholipase L2 (2-acylglycerophosphoethanolamine, n-C16:0), EC 3.1.1.5
   2-Acyl-sn-glycero-3-phosphoethanolamine (n-C16:0) + H2O → sn-Glycero-3-phosphoethanolamine + H+ + Hexadecanoate (n-C16:0)  (cytoplasm)
   Genes: ERR1022391.contigs.RAST.CDS.3109
   MetaNetX MNXR69370

135. Lysophospholipase L2 (2-acylglycerophosphoethanolamine, n-C16:1), EC 3.1.1.5
   2-Acyl-sn-glycero-3-phosphoethanolamine (n-C16:1) + H2O → sn-Glycero-3-phosphoethanolamine + H+ + Hexadecenoate (n-C16:1)  (cytoplasm)
   Genes: ERR1022391.contigs.RAST.CDS.3109
   MetaNetX MNXR94219

136. Lysophospholipase L2 (2-acylglycerophosphoethanolamine, n-C18:0), EC 3.1.1.5
   2-Acyl-sn-glycero-3-phosphoethanolamine (n-C18:0) + H2O → sn-Glycero-3-phosphoethanolamine + H+ + octadecanoate (n-C18:0)  (cytoplasm)
   Genes: ERR1022391.contigs.RAST.CDS.3109
   MetaNetX MNXR69371

137. Lysophospholipase L2 (2-acylglycerophosphoethanolamine, n-C18:1), EC 3.1.1.5
   2-Acyl-sn-glycero-3-phosphoethanolamine (n-C18:1) + H2O → sn-Glycero-3-phosphoethanolamine + H+ + octadecenoate (n-C18:1)  (cytoplasm)
   Genes: ERR1022391.contigs.RAST.CDS.3109
   MetaNetX MNXR94220

138. Lysophospholipase L2 (2-acylglycerophosphoglycerol, n-C12:0), EC 3.1.1.5
   2-Acyl-sn-glycero-3-phosphoglycerol (n-C12:0) + H2O → laurate + Glycerophosphoglycerol + H+  (cytoplasm)
   Genes: ERR1022391.contigs.RAST.CDS.3109
   MetaNetX MNXR94221

139. Lysophospholipase L2 (2-acylglycerophosphoglycerol, n-C14:0), EC 3.1.1.5
   2-Acyl-sn-glycero-3-phosphoglycerol (n-C14:0) + H2O → Glycerophosphoglycerol + H+ + tetradecanoate (n-C14:0)  (cytoplasm)
   Genes: ERR1022391.contigs.RAST.CDS.3109
   MetaNetX MNXR94222

140. Lysophospholipase L2 (2-acylglycerophosphoglycerol, n-C14:1), EC 3.1.1.5
   2-Acyl-sn-glycero-3-phosphoglycerol (n-C14:1) + H2O → Glycerophosphoglycerol + H+ + tetradecenoate (n-C14:1)  (cytoplasm)
   Genes: ERR1022391.contigs.RAST.CDS.3109
   MetaNetX MNXR94223

141. Lysophospholipase L2 (2-acylglycerophosphoglycerol, n-C16:0), EC 3.1.1.5
   2-Acyl-sn-glycero-3-phosphoglycerol (n-C16:0) + H2O → Glycerophosphoglycerol + H+ + Hexadecanoate (n-C16:0)  (cytoplasm)
   Genes: ERR1022391.contigs.RAST.CDS.3109
   MetaNetX MNXR94224

142. Lysophospholipase L2 (2-acylglycerophosphoglycerol, n-C16:1), EC 3.1.1.5
   2-Acyl-sn-glycero-3-phosphoglycerol (n-C16:1) + H2O → Glycerophosphoglycerol + H+ + Hexadecenoate (n-C16:1)  (cytoplasm)
   Genes: ERR1022391.contigs.RAST.CDS.3109
   MetaNetX MNXR94225

143. Lysophospholipase L2 (2-acylglycerophosphoglycerol, n-C18:0), EC 3.1.1.5
   2-Acyl-sn-glycero-3-phosphoglycerol (n-C18:0) + H2O → Glycerophosphoglycerol + H+ + octadecanoate (n-C18:0)  (cytoplasm)
   Genes: ERR1022391.contigs.RAST.CDS.3109
   MetaNetX MNXR94226

144. Lysophospholipase L2 (2-acylglycerophosphoglycerol, n-C18:1), EC 3.1.1.5
   2-Acyl-sn-glycero-3-phosphoglycerol (n-C18:1) + H2O → Glycerophosphoglycerol + H+ + octadecenoate (n-C18:1)  (cytoplasm)
   Genes: ERR1022391.contigs.RAST.CDS.3109
   MetaNetX MNXR94227